One subsystem of AGORA2 Streptococcus pneumoniae SPN061370, a genome-scale metabolic model of Streptococcus pneumoniae SPN061370, version 2.01: 8 reactions and 1 gene.

1. a-galactosidase (melibiose), EC 3.2.1.22
   H2O + Melibiose → D-Galactose + D-glucose  (cytosol)
   Genes: SPN061370_RS03320

2. a-galactosidase (stachyose), EC 3.2.1.22
   H2O + Stachyose ⇌ D-Galactose + Raffinose  (cytosol)
   Genes: SPN061370_RS03320

3. Raffinose galactohydrolase, EC 3.2.1.22
   H2O + Raffinose → D-Galactose + Sucrose  (cytosol)
   Genes: SPN061370_RS03320

4. sucrose hydrolyzing enzyme, EC 3.2.1.26
   H2O + Sucrose → D-Fructose + D-glucose  (cytosol)

5. Inulin degradation by beta-2->1-fructanase
   29 H2O + Chicory inulin → 29 D-Fructose + D-glucose  (cytosol)

6. Beta-2-1 fructan degradation, extracellular, EC 3.2.1.65
   2 H2O + Kestose (2 fru, 1 glc inulin-type fructo-oligosaccharide) → 2 D-Fructose + D-glucose  (extracellular space)

7. Beta-2-1 fructan degradation, extracellular, EC 3.2.1.65
   4 H2O + Kestopentaose (4 fru, 1 glc inulin-type fructo-oligosaccharide) → 4 D-Fructose + D-glucose  (extracellular space)

8. Beta-2-1 fructan degradation, extracellular, EC 3.2.1.65
   3 H2O + Kestotetraose (3 fru, 1 glc inulin-type fructo-oligosaccharide) → 3 D-Fructose + D-glucose  (extracellular space)

Subsystem: Plant polysaccharide degradation